One subsystem of ZS_bin_17_pep (JianfengLiu1/Biohydrogen_GEMs_iMeta), a genome-scale metabolic model of an organism or community that the file does not name: 4 reactions and 2 genes.
The model file names no subsystems; reactions are grouped by the subsystem or pathway that their identifiers have in BiGG, VMH, KEGG or MetaCyc, so a group may be only a fragment of its pathway.

1. Se-Adenosylselenohomocysteine hydrolase, EC 3.3.1.1
   H2O + Se-Adenosylselenohomocysteine → Adenosine + Selenohomocysteine  (cytosol)
   Genes: ZS_bin_17_GM000513
   MetaNetX MNXR104302

2. Se-Adenosylselenohomocysteine hydrolase, EC 3.3.1.1
   H2O + Se-Adenosylselenohomocysteine ⇌ Adenosine + Selenohomocysteine  (cytosol)
   MetaNetX MNXR104302

3. O3-Acetyl-L-serine acetate-lyase (adding hydrogen sulfide), cytosol, EC 2.5.1.47
   O-Acetyl-L-serine + Selenide → Acetate + Selenocysteine  (cytosol)
   KEGG R03601; MetaNetX MNXR95414

4. Selenocysteine lyase (nadph)
   NADPH + Selenocysteine → L-Alanine + NADP+ + Selenide  (cytosol)
   Genes: ZS_bin_17_GM000120
   MetaNetX MNXR104313

Subsystem: Selenoamino acid metabolism